One subsystem of iMR1_799_xml (uditakankananonononono/mega27-02-virtual-cell), a genome-scale metabolic model of Shewanella oneidensis MR-1: 25 reactions and 13 genes.

reaction | equation | compartment | EC | gene rule | PMID
acetyl-CoA carboxylase | Acetyl-CoA + ATP + Bicarbonate -> ADP + H+ + Malonyl-CoA + Phosphate | cytosol | 6.4.1.2 | SO0840 and SO0511 | -
Malonyl-CoA-ACP transacylase | acyl carrier protein + Malonyl-CoA <-> CoA + Malonyl-[acyl-carrier protein] | cytosol | 2.3.1.-, 2.3.1.0, 2.3.1.39 | SO2777 | -
Acyl-[acyl-carrier-protein]:malonyl-[acyl-carrier-protein] C-acyltransferase (decarboxylating) | Acetyl-ACP + H+ + Malonyl-[acyl-carrier protein] -> acyl carrier protein + Acetoacetyl-ACP + CO2 | cytosol | - | SO3072 or SO2774 | -
Acetyl-CoA ACP transacylase | Acetyl-CoA + acyl carrier protein <-> Acetyl-ACP + CoA | cytosol | 2.3.1.-, 2.3.1.179, 2.3.1.180 | SO2853 or SO2901 or SO1742 or SO2778 | -
Fatty acid biosynthesis (n-C12:0) | Acetoacetyl-ACP + 14 H+ + 4 Malonyl-[acyl-carrier protein] + 10 NADPH -> 4 acyl carrier protein + 4 CO2 + Dodecanoyl-ACP (n-C12:0ACP) + 5 H2O + 10 NADP+ | cytosol | - | (SO1800 and SO2776 and SO3072 and SO1856) or (SO1640 and SO1800 and SO2776 and SO2774) or (SO1640 and SO1800 and SO2776 and SO3072) or (SO1800 and SO2776 and SO2774 and SO1856) | -
3-hydroxy-myristoyl-ACP synthesis | Dodecanoyl-ACP (n-C12:0ACP) + 2 H+ + Malonyl-[acyl-carrier protein] + NADPH -> (3R)-3-Hydroxytetradecanoyl-[acyl-carrier protein] + acyl carrier protein + CO2 + NADP+ | cytosol | - | (SO2776 and SO2774) or (SO2776 and SO3072) | -
Fatty acid biosynthesis (n-C14:0) | Acetoacetyl-ACP + 17 H+ + 5 Malonyl-[acyl-carrier protein] + 12 NADPH -> 5 acyl carrier protein + 5 CO2 + 6 H2O + Myristoyl-ACP (n-C14:0ACP) + 12 NADP+ | cytosol | - | (SO1800 and SO2776 and SO3072 and SO1856) or (SO1640 and SO1800 and SO2776 and SO3072) or (SO1640 and SO1800 and SO2776 and SO2774) or (SO1800 and SO2776 and SO2774 and SO1856) | -
Fatty acid biosynthesis (n-C16:0) | Acetoacetyl-ACP + 20 H+ + 6 Malonyl-[acyl-carrier protein] + 14 NADPH -> 6 acyl carrier protein + 6 CO2 + 7 H2O + 14 NADP+ + Palmitoyl-ACP (n-C16:0ACP) | cytosol | - | (SO1640 and SO1800 and SO2776 and SO3072) or (SO1800 and SO2776 and SO2774 and SO1856) or (SO1640 and SO1800 and SO2776 and SO2774) or (SO1800 and SO2776 and SO3072 and SO1856) | -
Fatty acid biosynthesis (n-C16:1) | Acetoacetyl-ACP + 19 H+ + 6 Malonyl-[acyl-carrier protein] + 13 NADPH -> 6 acyl carrier protein + 6 CO2 + 7 H2O + Hexadecenoyl-ACP (n-C16:1ACP) + 13 NADP+ | cytosol | - | SO1640 and SO1800 and SO2776 and SO3072 and SO1856 | -
Fatty acid biosynthesis (n-C18:0) | Acetoacetyl-ACP + 23 H+ + 7 Malonyl-[acyl-carrier protein] + 16 NADPH -> 7 acyl carrier protein + 7 CO2 + 8 H2O + 16 NADP+ + Octadecanoyl-ACP (n-C18:0ACP) | cytosol | - | (SO1640 and SO1800 and SO2776 and SO2774) or (SO1640 and SO1800 and SO2776 and SO3072) or (SO1800 and SO2776 and SO2774 and SO1856) or (SO1800 and SO2776 and SO3072 and SO1856) | -
Fatty acid biosynthesis (n-C18:1) | Acetoacetyl-ACP + 22 H+ + 7 Malonyl-[acyl-carrier protein] + 15 NADPH -> 7 acyl carrier protein + 7 CO2 + 8 H2O + 15 NADP+ + Octadecenoyl-ACP (n-C18:1ACP) | cytosol | - | SO1640 and SO1800 and SO2776 and SO2774 and SO3072 and SO1856 | -
b-ketoacyl synthetase (Iso-C13:0) | Iso-C7:0 ACP + 9 H+ + 3 Malonyl-[acyl-carrier protein] + 6 NADPH -> 3 acyl carrier protein + 3 CO2 + Iso-C13:0 ACP + 3 H2O + 6 NADP+ | cytosol | - | (SO1640 and SO1800 and SO2776 and SO2774) or (SO1640 and SO1800 and SO2776 and SO3072) or (SO1800 and SO2776 and SO2774 and SO1856) or (SO1800 and SO2776 and SO3072 and SO1856) | -
b-ketoacyl synthetase (Iso-C14:0) | Iso-C6:0 ACP + 12 H+ + 4 Malonyl-[acyl-carrier protein] + 8 NADPH -> 4 acyl carrier protein + 4 CO2 + Iso-C14:0 ACP + 4 H2O + 8 NADP+ | cytosol | - | (SO1640 and SO1800 and SO2776 and SO2774) or (SO1640 and SO1800 and SO2776 and SO3072) or (SO1800 and SO2776 and SO2774 and SO1856) or (SO1800 and SO2776 and SO3072 and SO1856) | -
b-ketoacyl synthetase (Iso-C15:0) | Iso-C7:0 ACP + 12 H+ + 4 Malonyl-[acyl-carrier protein] + 8 NADPH -> 4 acyl carrier protein + 4 CO2 + iso-C15:0 ACP + 4 H2O + 8 NADP+ | cytosol | - | (SO1640 and SO1800 and SO2776 and SO2774) or (SO1640 and SO1800 and SO2776 and SO3072) or (SO1800 and SO2776 and SO2774 and SO1856) or (SO1800 and SO2776 and SO3072 and SO1856) | -
b-ketoacyl synthetase (C15:0) | Fatty Acid (n-C5:0 ACP) + 15 H+ + 5 Malonyl-[acyl-carrier protein] + 10 NADPH -> 5 acyl carrier protein + 5 CO2 + 5 H2O + 10 NADP+ + pentadecanoyl-ACP (n-C15:0ACP) | cytosol | - | (SO1640 and SO1800 and SO2776 and SO2774) or (SO1640 and SO1800 and SO2776 and SO3072) or (SO1800 and SO2776 and SO2774 and SO1856) or (SO1800 and SO2776 and SO3072 and SO1856) | -
Fatty acid biosynthesis (n-C15:1) | 17 H+ + 6 Malonyl-[acyl-carrier protein] + 11 NADPH + Propanoyl-CoA -> 5 acyl carrier protein + 6 CO2 + CoA + 6 H2O + 11 NADP+ + pentadecenoyl-ACP (C15:1ACP) | cytosol | - | SO1640 and SO1800 and SO2776 and SO2774 and SO3072 and SO1856 | -
b-ketoacyl synthetase (Iso-C16:0) | Iso-C6:0 ACP + 15 H+ + 5 Malonyl-[acyl-carrier protein] + 10 NADPH -> 5 acyl carrier protein + 5 CO2 + Iso-C16:0 ACP + 5 H2O + 10 NADP+ | cytosol | - | (SO1640 and SO1800 and SO2776 and SO2774) or (SO1640 and SO1800 and SO2776 and SO3072) or (SO1800 and SO2776 and SO2774 and SO1856) or (SO1800 and SO2776 and SO3072 and SO1856) | -
b-ketoacyl synthetase (Iso-C17:0) | Iso-C7:0 ACP + 15 H+ + 5 Malonyl-[acyl-carrier protein] + 10 NADPH -> 5 acyl carrier protein + 5 CO2 + Iso-C17:0 ACP + 5 H2O + 10 NADP+ | cytosol | - | (SO1640 and SO1800 and SO2776 and SO2774) or (SO1640 and SO1800 and SO2776 and SO3072) or (SO1800 and SO2776 and SO2774 and SO1856) or (SO1800 and SO2776 and SO3072 and SO1856) | -
b-ketoacyl synthetase (C17:0) | Fatty Acid (n-C5:0 ACP) + 18 H+ + 6 Malonyl-[acyl-carrier protein] + 12 NADPH -> 6 acyl carrier protein + 6 CO2 + 6 H2O + heptadecanoyl-ACP (n-C17:0ACP) + 12 NADP+ | cytosol | - | (SO1640 and SO1800 and SO2776 and SO2774) or (SO1640 and SO1800 and SO2776 and SO3072) or (SO1800 and SO2776 and SO2774 and SO1856) or (SO1800 and SO2776 and SO3072 and SO1856) | -
b-ketoacyl synthetase (C17:1) | 20 H+ + 7 Malonyl-[acyl-carrier protein] + 13 NADPH + Propanoyl-CoA -> 6 acyl carrier protein + 7 CO2 + CoA + 7 H2O + heptadecenoyl ACP (C17:1ACP) + 13 NADP+ | cytosol | - | SO1640 and SO1800 and SO2776 and SO2774 and SO3072 and SO1856 | -
Fatty acid biosynthesis (n-C5:0) | 3 H+ + Malonyl-[acyl-carrier protein] + 2 NADPH + Propanoyl-CoA -> CO2 + CoA + Fatty Acid (n-C5:0 ACP) + H2O + 2 NADP+ | cytosol | - | (SO1640 and SO1800 and SO2853 and SO2776) or (SO1640 and SO1800 and SO1742 and SO2776) or (SO1640 and SO1800 and SO2901 and SO2776) or (SO1640 and SO1800 and SO2778 and SO2776) or (SO1800 and SO2853 and SO2776 and SO1856) or (SO1800 and SO1742 and SO2776 and SO1856) or (SO1800 and SO2901 and SO2776 and SO1856) or (SO1800 and SO2778 and SO2776 and SO1856) | -
b-ketoacyl synthetase (Iso-C6:0) | 3 H+ + Isobutyryl-CoA + Malonyl-[acyl-carrier protein] + 2 NADPH -> CO2 + CoA + Iso-C6:0 ACP + H2O + 2 NADP+ | cytosol | - | (SO1640 and SO1800 and SO2853 and SO2776) or (SO1640 and SO1800 and SO1742 and SO2776) or (SO1640 and SO1800 and SO2901 and SO2776) or (SO1640 and SO1800 and SO2778 and SO2776) or (SO1800 and SO2853 and SO2776 and SO1856) or (SO1800 and SO1742 and SO2776 and SO1856) or (SO1800 and SO2901 and SO2776 and SO1856) or (SO1800 and SO2778 and SO2776 and SO1856) | -
b-ketoacyl synthetase (Iso-C7:0) | 3 H+ + Isovaleryl-CoA + Malonyl-[acyl-carrier protein] + 2 NADPH -> CO2 + CoA + Iso-C7:0 ACP + H2O + 2 NADP+ | cytosol | - | (SO1640 and SO1800 and SO2853 and SO2776) or (SO1640 and SO1800 and SO1742 and SO2776) or (SO1640 and SO1800 and SO2901 and SO2776) or (SO1640 and SO1800 and SO2778 and SO2776) or (SO1800 and SO2853 and SO2776 and SO1856) or (SO1800 and SO2901 and SO2776 and SO1856) or (SO1800 and SO1742 and SO2776 and SO1856) or (SO1800 and SO2778 and SO2776 and SO1856) | -
b-ketoacyl synthase | Acetyl-CoA + H+ + Malonyl-[acyl-carrier protein] -> Acetoacetyl-ACP + CO2 + CoA | cytosol | 2.3.1.180 | SO2853 or SO1742 or SO2901 or SO2778 | -
Malonyl-ACP decarboxylase | H+ + Malonyl-[acyl-carrier protein] -> Acetyl-ACP + CO2 | cytosol | 2.3.1, 4.1.1.87 | SO3072 | -

Genes: SO0840, SO0511, SO3072, SO2774, SO2853, SO2901, SO1742, SO2778, SO1800, SO2776, SO1856, SO1640, SO2777

Subsystem: "Fatty Acid Synthesis"